Arginine biosynthesis - Synechocystis sp. IPPAS B-1465
KEGG pathway syo00220
Organism: Synechocystis sp. IPPAS B-1465 (Prokaryotes > Bacteria > Cyanobacteriota > Synechocystis)
Derived from the reference map by orthology, which does not show that the pathway is active here.
Class: Metabolism > Amino acid metabolism

Ornithine-ammonia cycle (module M00978, complete in this genome)
1) Ammonia => L-Glutamine. ATP + L-Glutamate + Ammonia <=> ADP + Orthophosphate + L-Glutamine (R00253, EC 6.3.1.2). Catalysed by glutamine synthetase: glnA (C7I86_02480), C7I86_10110.
2) L-Glutamine => Carbamoyl phosphate. 2 ATP + L-Glutamine + HCO3- + H2O <=> 2 ADP + Orthophosphate + L-Glutamate + Carbamoyl phosphate (R00575, EC 6.3.5.5). Catalysed by carbamoyl-phosphate synthase large subunit: C7I86_01740, carB (C7I86_12765); carbamoyl-phosphate synthase small subunit: C7I86_15660.
3) Carbamoyl phosphate => L-Citrulline. Carbamoyl phosphate + L-Ornithine <=> Orthophosphate + L-Citrulline (R01398, EC 2.1.3.3). Catalysed by ornithine carbamoyltransferase: argF (C7I86_15060).
4) L-Citrulline => N-(L-Arginino)succinate. ATP + L-Citrulline + L-Aspartate <=> AMP + Diphosphate + N-(L-Arginino)succinate (R01954, EC 6.3.4.5). Catalysed by argininosuccinate synthase: argG (C7I86_16460).
5) N-(L-Arginino)succinate => L-Arginine. N-(L-Arginino)succinate <=> Fumarate + L-Arginine (R01086, EC 4.3.2.1). Catalysed by argininosuccinate lyase: argH (C7I86_03665).
6) L-Arginine => CO2 + Ammonia. L-Arginine + 2 H2O <=> L-Ornithine + CO2 + 2 Ammonia (R13308, EC 3.5.3.27). Catalysed by arginine dihydrolase / ornithine cyclodeaminase: C7I86_15345.

Ornithine biosynthesis, glutamate => ornithine (module M00028, complete in this genome)
1) L-Glutamate => N-Acetyl-L-glutamate. Acetyl-CoA + L-Glutamate <=> CoA + N-Acetyl-L-glutamate (R00259, EC 2.3.1.1). Catalysed by glutamate N-acetyltransferase / amino-acid N-acetyltransferase: C7I86_08475.
2) N-Acetyl-L-glutamate => N-Acetyl-L-glutamate 5-phosphate. ATP + N-Acetyl-L-glutamate <=> ADP + N-Acetyl-L-glutamate 5-phosphate (R02649, EC 2.7.2.8). Catalysed by acetylglutamate kinase: argB (C7I86_04035).
3) N-Acetyl-L-glutamate 5-phosphate => N-Acetyl-L-glutamate 5-semialdehyde. N-Acetyl-L-glutamate 5-semialdehyde + Orthophosphate + NADP+ <=> N-Acetyl-L-glutamate 5-phosphate + NADPH + H+ (R03443, EC 1.2.1.38). Catalysed by N-acetyl-gamma-glutamyl-phosphate reductase: C7I86_13580.
4) N-Acetyl-L-glutamate 5-semialdehyde => N-Acetylornithine. N-Acetylornithine + 2-Oxoglutarate <=> N-Acetyl-L-glutamate 5-semialdehyde + L-Glutamate (R02283, EC 2.6.1.11). Catalysed by acetylornithine/N-succinyldiaminopimelate aminotransferase: C7I86_03020.
5) N-Acetylornithine <=> L-Ornithine. N-Acetylornithine + L-Glutamate <=> L-Ornithine + N-Acetyl-L-glutamate (R02282, EC 2.3.1.35). Catalysed by glutamate N-acetyltransferase / amino-acid N-acetyltransferase: C7I86_08475.

Further reactions
  Ammonia <=> Carbamoyl phosphate. ATP + Ammonia + HCO3- <=> ADP + Carbamoyl phosphate + H2O (R00150, EC 2.7.2.2). Catalysed by carbamate kinase: arcC (C7I86_16520).
  L-Glutamate <=> Ammonia. L-Glutamate + NADP+ + H2O <=> 2-Oxoglutarate + Ammonia + NADPH + H+ (R00248, EC 1.4.1.4). Catalysed by glutamate dehydrogenase (NADP+): C7I86_14595.
  L-Glutamine => Ammonia. L-Glutamine + H2O <=> L-Glutamate + Ammonia (R00256, EC 3.5.1.2, 6.3.5.5). Catalysed by glutaminase: C7I86_07205; carbamoyl-phosphate synthase large subunit: C7I86_01740, carB; carbamoyl-phosphate synthase small subunit: C7I86_15660; phosphoribosylformylglycinamidine synthase subunit PurQ / glutaminase: C7I86_13795.
  Urea => Ammonia + HCO3-. Urea + 2 H2O <=> HCO3- + 2 Ammonia (R13420, EC 3.5.1.5). Catalysed by urease subunit alpha: ureC (C7I86_02620); urease subunit beta: ureB (C7I86_09975); urease subunit gamma: ureA (C7I86_06595).
  2-Oxoglutarate => L-Glutamate. L-Aspartate + 2-Oxoglutarate <=> Oxaloacetate + L-Glutamate (R00355, EC 2.6.1.1). Catalysed by aspartate aminotransferase: C7I86_12010.

Modules complete in this genome
  Ornithine biosynthesis, glutamate => ornithine (M00028)
  Arginine biosynthesis, ornithine => arginine (M00844)
  Ornithine-ammonia cycle (M00978)
